A KEGG organism pathway
Organism: Bacillus thuringiensis Bt407 (Prokaryotes > Bacteria > Bacilli > Bacillus)
Derived from the reference map by orthology, which does not show that the pathway is active here.

## Reaction sequence 1 (genes listed for only part of it)
Step 1: GTP => Formamidopyrimidine nucleoside triphosphate. GTP + H2O <=> Formamidopyrimidine nucleoside triphosphate (R00428, EC 3.5.4.16). Catalysed by GTP cyclohydrolase IA: folE (BTB_c15520).
Step 2: Formamidopyrimidine nucleoside triphosphate => 2,5-Diaminopyrimidine nucleoside triphosphate. Formamidopyrimidine nucleoside triphosphate + H2O <=> 2,5-Diaminopyrimidine nucleoside triphosphate + Formate (R05046, EC 3.5.4.16). Catalysed by GTP cyclohydrolase IA: folE.
Step 3: 2,5-Diaminopyrimidine nucleoside triphosphate <=> 2,5-Diamino-6-(5'-triphosphoryl-3',4'-trihydroxy-2'-oxopentyl)-amino-4-oxopyrimidine (R05048, EC 3.5.4.16). Catalysed by GTP cyclohydrolase IA: folE.
Step 4: 2,5-Diamino-6-(5'-triphosphoryl-3',4'-trihydroxy-2'-oxopentyl)-amino-4-oxopyrimidine => 7,8-Dihydroneopterin 3'-triphosphate. 7,8-Dihydroneopterin 3'-triphosphate + H2O <=> 2,5-Diamino-6-(5'-triphosphoryl-3',4'-trihydroxy-2'-oxopentyl)-amino-4-oxopyrimidine (R04639, EC 3.5.4.16). Catalysed by GTP cyclohydrolase IA: folE.
Step 5: 7,8-Dihydroneopterin 3'-triphosphate => Dihydroneopterin phosphate. 7,8-Dihydroneopterin 3'-triphosphate + H2O <=> Dihydroneopterin phosphate + Diphosphate (R04638, EC 3.6.1.67). Catalysed by dihydroneopterin triphosphate diphosphatase: BTB_c28270.
Step 6: Dihydroneopterin phosphate => 7,8-Dihydroneopterin. Reaction R04621. No gene is listed for this step.
  Alternative to steps 5-6: 7,8-Dihydroneopterin 3'-triphosphate => 7,8-Dihydroneopterin. 7,8-Dihydroneopterin 3'-triphosphate + 3 H2O <=> 7,8-Dihydroneopterin + 3 Orthophosphate (R04620, EC 3.1.3.1). Catalysed by alkaline phosphatase: phoA (BTB_c31160), phoB (BTB_c44880).
Step 7: 7,8-Dihydroneopterin => 6-(Hydroxymethyl)-7,8-dihydropterin. 7,8-Dihydroneopterin <=> Glycolaldehyde + 6-(Hydroxymethyl)-7,8-dihydropterin (R03504, EC 4.1.2.25). Catalysed by 7,8-dihydroneopterin aldolase/epimerase/oxygenase: folB (BTB_c00810).
Step 8: 6-(Hydroxymethyl)-7,8-dihydropterin => 6-Hydroxymethyl-7,8-dihydropterin diphosphate. ATP + 6-(Hydroxymethyl)-7,8-dihydropterin <=> AMP + 6-Hydroxymethyl-7,8-dihydropterin diphosphate (R03503, EC 2.7.6.3). Catalysed by 2-amino-4-hydroxy-6-hydroxymethyldihydropteridine diphosphokinase: folK (BTB_c00820).
Step 9: From the product of step 7: 6-(Hydroxymethyl)-7,8-dihydropterin => Dihydropteroate. 6-(Hydroxymethyl)-7,8-dihydropterin + 4-Aminobenzoate <=> Dihydropteroate + H2O (R03066, EC 2.5.1.15). Catalysed by dihydropteroate synthase: sul (BTB_c00800).
Step 10: From the product of step 8: 6-Hydroxymethyl-7,8-dihydropterin diphosphate => Dihydropteroate. 6-Hydroxymethyl-7,8-dihydropterin diphosphate + 4-Aminobenzoate <=> Diphosphate + Dihydropteroate (R03067, EC 2.5.1.15). Catalysed by dihydropteroate synthase: sul.
Step 11: Dihydropteroate => Dihydrofolate. ATP + Dihydropteroate + L-Glutamate <=> ADP + Orthophosphate + Dihydrofolate (R02237, EC 6.3.2.12, 6.3.2.17). Catalysed by dihydrofolate synthase / folylpolyglutamate synthase: folC (BTB_c45940).
Step 12: Dihydrofolate <=> Tetrahydrofolate. Tetrahydrofolate + NAD+ <=> Dihydrofolate + NADH + H+ (R00936, EC 1.5.1.3). Catalysed by dihydrofolate reductase: dfrD (BTB_c22690). Alternatively: Tetrahydrofolate + NADP+ <=> Dihydrofolate + NADPH + H+ (R00939, EC 1.5.1.3). Catalysed by dihydrofolate reductase: dfrD.

## Reaction sequence 2
Step 1: GTP => Formamidopyrimidine nucleoside triphosphate. Reaction R00428 (folE), as in step 1 of reaction sequence 1.
Step 2: Formamidopyrimidine nucleoside triphosphate => 2,5-Diaminopyrimidine nucleoside triphosphate. Reaction R05046 (folE), as in step 2 of reaction sequence 1.
Step 3: 2,5-Diaminopyrimidine nucleoside triphosphate => 2,5-Diamino-6-(5'-triphosphoryl-3',4'-trihydroxy-2'-oxopentyl)-amino-4-oxopyrimidine. Reaction R05048 (folE), as in step 3 of reaction sequence 1.
Step 4: 2,5-Diamino-6-(5'-triphosphoryl-3',4'-trihydroxy-2'-oxopentyl)-amino-4-oxopyrimidine => 7,8-Dihydroneopterin 3'-triphosphate. Reaction R04639 (folE), as in step 4 of reaction sequence 1.
Step 5: 7,8-Dihydroneopterin 3'-triphosphate => 6-Carboxy-5,6,7,8-tetrahydropterin. 7,8-Dihydroneopterin 3'-triphosphate + H2O <=> 6-Carboxy-5,6,7,8-tetrahydropterin + Acetaldehyde + Triphosphate (R09959, EC 4.1.2.50). Catalysed by 6-pyruvoyltetrahydropterin/6-carboxytetrahydropterin synthase: queD (BTB_c13860).
Step 6: 6-Carboxy-5,6,7,8-tetrahydropterin => 7-Carboxy-7-carbaguanine. 6-Carboxy-5,6,7,8-tetrahydropterin <=> 7-Carboxy-7-carbaguanine + Ammonia (R10002, EC 4.3.99.3). Catalysed by 7-carboxy-7-deazaguanine synthase: queE (BTB_c13870).
Step 7: 7-Carboxy-7-carbaguanine => 7-Cyano-7-carbaguanine. 2 ATP + Ammonia + 7-Carboxy-7-carbaguanine <=> 2 AMP + 2 Diphosphate + 7-Cyano-7-carbaguanine (R09978, EC 6.3.4.20). Catalysed by 7-cyano-7-deazaguanine synthase: queC (BTB_c13850).
Step 8: 7-Cyano-7-carbaguanine => 7-Aminomethyl-7-carbaguanine. 7-Aminomethyl-7-carbaguanine + 2 NADP+ <=> 7-Cyano-7-carbaguanine + 2 NADPH + 2 H+ (R07605, EC 1.7.1.13). Catalysed by 7-cyano-7-deazaguanine reductase: queF (BTB_c13880).

## Reaction sequence 3
Step 1: GTP => (8S)-3',8-Cyclo-7,8-dihydroguanosine 5'-triphosphate. GTP + S-Adenosyl-L-methionine + Reduced acceptor <=> (8S)-3',8-Cyclo-7,8-dihydroguanosine 5'-triphosphate + 5'-Deoxyadenosine + L-Methionine + Acceptor (R09394, EC 4.1.99.22). Catalysed by GTP 3',8-cyclase: moaA1 (BTB_c21860), moaA2 (BTB_c36450), moaA3 (BTB_c48790).
Step 2: (8S)-3',8-Cyclo-7,8-dihydroguanosine 5'-triphosphate => Precursor Z. (8S)-3',8-Cyclo-7,8-dihydroguanosine 5'-triphosphate + H2O <=> Precursor Z + Diphosphate (R11372, EC 4.6.1.17). Catalysed by cyclic pyranopterin monophosphate synthase: moaC (BTB_c48770).
Step 3: Precursor Z => Molybdopterin. Precursor Z + 2 Thiocarboxy-[sulfur-carrier protein] <=> Molybdopterin + 2 Sulfur-carrier protein (R09395, EC 2.8.1.12). Catalysed by molybdopterin synthase catalytic subunit: moaE1 (BTB_c21890), moaE2 (BTB_c36410), moaE3 (BTB_c48740).
Step 4: Molybdopterin => Adenylated molybdopterin. ATP + Molybdopterin <=> Diphosphate + Adenylated molybdopterin (R09726, EC 2.7.7.75). Catalysed by molybdopterin adenylyltransferase: moaB (BTB_c49170).
Step 5: Adenylated molybdopterin => Molybdoenzyme molybdenum cofactor. Adenylated molybdopterin + Molybdate <=> Molybdoenzyme molybdenum cofactor + AMP + H2O (R09735, EC 2.10.1.1). Catalysed by molybdopterin molybdotransferase: moeA1 (BTB_c21880), moeA2 (BTB_c36420), moeA3 (BTB_c48760).

## Further reactions
  GTP => 2,5-Diamino-6-(5-phospho-D-ribosylamino)pyrimidin-4(3H)-one. GTP + 4 H2O <=> Formate + 2,5-Diamino-6-(5-phospho-D-ribosylamino)pyrimidin-4(3H)-one + 2 Orthophosphate (R00425, EC 3.5.4.25). Catalysed by GTP cyclohydrolase II: ribA (BTB_c34480); 3,4-dihydroxy 2-butanone 4-phosphate synthase / GTP cyclohydrolase II: ribBA (BTB_c42480).
  7,8-Dihydroneopterin 3'-triphosphate => 6-Pyruvoyltetrahydropterin. 7,8-Dihydroneopterin 3'-triphosphate <=> 6-Pyruvoyltetrahydropterin + Triphosphate (R04286, EC 4.2.3.12). Catalysed by 6-pyruvoyltetrahydropterin/6-carboxytetrahydropterin synthase: queD.
  7,8-Dihydroneopterin => 7,8-Dihydroxanthopterin. 7,8-Dihydroneopterin + Oxygen <=> 7,8-Dihydroxanthopterin + Formate + Glycolaldehyde (R11037, EC 1.13.11.81). Catalysed by 7,8-dihydroneopterin aldolase/epimerase/oxygenase: folB.
  7,8-Dihydroneopterin <=> 7,8-Dihydromonapterin (R11073, EC 5.1.99.8). Catalysed by 7,8-dihydroneopterin aldolase/epimerase/oxygenase: folB.
  Dihydrofolate <=> Folate. Dihydrofolate + NAD+ <=> Folate + NADH + H+ (R02235, EC 1.5.1.3). Catalysed by dihydrofolate reductase: dfrD.
  Folate => Tetrahydrofolate. Tetrahydrofolate + 2 NAD+ <=> Folate + 2 NADH + 2 H+ (R00937, EC 1.5.1.3). Catalysed by dihydrofolate reductase: dfrD.
  Tetrahydrofolate <=> THF-L-glutamate. ATP + Tetrahydrofolate + L-Glutamate <=> ADP + Orthophosphate + THF-L-glutamate (R00942, EC 6.3.2.17). Catalysed by dihydrofolate synthase / folylpolyglutamate synthase: folC.
  Folate => Tetrahydrofolate. Tetrahydrofolate + 2 NADP+ <=> Folate + 2 NADPH + 2 H+ (R00940, EC 1.5.1.3). Catalysed by dihydrofolate reductase: dfrD.
  Dihydrofolate <=> Folate. Dihydrofolate + NADP+ <=> Folate + NADPH + H+ (R02236, EC 1.5.1.3). Catalysed by dihydrofolate reductase: dfrD.
  Tetrahydrobiopterin => 4a-Hydroxytetrahydrobiopterin. L-Phenylalanine + Tetrahydrobiopterin + Oxygen <=> L-Tyrosine + 4a-Hydroxytetrahydrobiopterin (R07211, EC 1.14.16.1). Catalysed by phenylalanine-4-hydroxylase: BTB_c44980.
  4a-Hydroxytetrahydrobiopterin => Dihydrobiopterin. 4a-Hydroxytetrahydrobiopterin <=> Dihydrobiopterin + H2O (R04734, EC 4.2.1.96). Catalysed by 4a-hydroxytetrahydrobiopterin dehydratase: BTB_c44990.
  7,8-Dihydrobiopterin => Tetrahydrobiopterin. Tetrahydrobiopterin + NADP+ <=> 7,8-Dihydrobiopterin + NADPH + H+ (R11765, EC 1.5.1.3). Catalysed by dihydrofolate reductase: dfrD.
  Molybdoenzyme molybdenum cofactor => Guanylyl molybdenum cofactor. Molybdoenzyme molybdenum cofactor + GTP <=> Guanylyl molybdenum cofactor + Diphosphate (R11581, EC 2.7.7.77). Catalysed by molybdenum cofactor guanylyltransferase: mobA (BTB_c49160).
  4-Amino-4-deoxychorismate => 4-Aminobenzoate. 4-Amino-4-deoxychorismate <=> 4-Aminobenzoate + Pyruvate (R05553, EC 4.1.3.38). Catalysed by 4-amino-4-deoxychorismate lyase: pabC (BTB_c00790).
  Chorismate => 4-Amino-4-deoxychorismate. Chorismate + 2 L-Glutamine + H2O <=> 4-Amino-4-deoxychorismate + 2 L-Glutamate + Ammonia (R12939, EC 2.6.1.123). Catalysed by 4-amino-4-deoxychorismate synthase (2-amino-4-deoxychorismate-forming) component II: pabA (BTB_c00780); 4-amino-4-deoxychorismate synthase (2-amino-4-deoxychorismate-forming) component I: pabB (BTB_c00770).
  THF-polyglutamate <=> THF-polyglutamate. ATP + THF-polyglutamate(n) + L-Glutamate <=> ADP + Orthophosphate + THF-polyglutamate(n+1) (R04241, EC 6.3.2.17). Catalysed by dihydrofolate synthase / folylpolyglutamate synthase: folC.

This pathway is Folate biosynthesis - Bacillus thuringiensis Bt407.
KEGG pathway btg00790
Class: Metabolism > Metabolism of cofactors and vitamins

## Modules complete in this genome
  Tetrahydrofolate biosynthesis, GTP => THF (M00126)
  Molybdenum cofactor biosynthesis, GTP => molybdenum cofactor (M00880)
  PreQ1 biosynthesis, GTP => 7-Aminomethyl-7-deazaguanine (M00988)
